Gut microbiome atlas model msp_0154: Taurine and hypotaurine metabolism
Organism: Fusicatenibacter saccharivorans (metagenomic species pangenome msp_0154)
3 reactions.
The model file names no subsystems; reactions are grouped by the subsystem or pathway that their identifiers have in BiGG, VMH, KEGG or MetaCyc, so a group may be only a fragment of its pathway.

- Phosphate + Acetyl-CoA + H+ <=> CoA + Acetylphosphate in the cytosol. Acetyl-CoA:orthophosphate acetyltransferase (EC 2.3.1.8), no gene assigned.
- ADP + Acetylphosphate => ATP + Acetate + H+ in the cytosol. ATP:acetate phosphotransferase (EC 2.7.2.1, 2.7.2.15), no gene assigned.
- H2O + NAD + 3-Sulfinoalanine => NADH + H+ + L-Cysteate in the cytosol. rxn01758, no gene assigned.